Nucleotide Salvage Pathway in an organism or community that the file does not name
Subsystem of L_acidophilus (behzadk/ParaGEM), a genome-scale metabolic model of an organism or community that the file does not name. It holds 69 reactions and 36 genes.
The model file names no subsystems; reactions are grouped by the subsystem or pathway that their identifiers have in BiGG, VMH, KEGG or MetaCyc, so a group may be only a fragment of its pathway.

1. 2',3'-cyclic-nucleotide phosphodiesterase (UMP) (periplasm), EC 3.1.4.16
   2',3'-Cyclic UMP + H2O -> 3'-UMP + H+  (periplasm)
   Genes: AAV42805_1

2. 3'-nucleotidase (UMP) (periplasm), EC 3.1.3.6
   3'-UMP + H2O -> Phosphate + Uridine  (periplasm)
   Genes: AAV42805_1

3. 2',3'-cyclic-nucleotide phosphodiesterase (CMP) (periplasm), EC 3.1.4.16
   2',3'-Cyclic CMP + H2O -> 3'-cmp + H+  (periplasm)
   Genes: AAV42805_1

4. 3'-nucleotidase (CMP) (periplasm), EC 3.1.3.6
   3'-cmp + H2O -> Cytidine + Phosphate  (periplasm)
   Genes: AAV42805_1

5. 2',3'-cyclic-nucleotide phosphodiesterase (AMP) (periplasm), EC 3.1.4.16
   2',3'-Cyclic AMP + H2O -> 3'-AMP + H+  (periplasm)
   Genes: AAV42805_1

6. 3'-nucleotidase (AMP) (periplasm), EC 3.1.3.6
   3'-AMP + H2O -> Adenosine + Phosphate  (periplasm)
   Genes: AAV42805_1

7. 2',3'-cyclic-nucleotide phosphodiesterase (GMP) (periplasm), EC 3.1.4.16
   2',3'-Cyclic GMP + H2O -> 3'-GMP + H+  (periplasm)
   Genes: AAV42805_1

8. 3'-nucleotidase (GMP) (periplasm), EC 3.1.3.6
   3'-GMP + H2O -> Guanosine + Phosphate  (periplasm)
   Genes: AAV42805_1

9. Adenylate kinase, EC 2.7.4.3
   AMP + ATP <-> 2 ADP  (cytosol)
   Genes: AAV42204_1

10. ADPribose diphosphatase, EC 3.6.1.13
   ADPribose + H2O -> AMP + 2 H+ + Alpha-D-Ribose 5-phosphate  (cytosol)
   Genes: AAV42331_1 or AAV42681_1 or AAV42901_1

11. Adenine phosphoribosyltransferase, EC 2.4.2.8
   Adenine + 5-Phospho-alpha-D-ribose 1-diphosphate -> AMP + Diphosphate  (cytosol)
   Genes: AAV42113_1 or AAV43075_1

12. ATP amine hydrolysis (spontaneous), EC 3.5.4.18
   ATP + H+ + H2O -> ITP + Ammonium  (cytosol)
   Genes: none (spontaneous)

13. Adentylate kinase (ITP)
   AMP + ITP <-> ADP + IDP  (cytosol)

14. Nucleoside-triphosphatase (ITP), EC 3.6.1.5
   H2O + ITP -> H+ + IDP + Phosphate  (cytosol)
   Genes: AAV43145_1

15. Nucleoside triphosphate pyrophosphorylase (itp), EC 3.6.1.8
   H2O + ITP -> H+ + IMP + Diphosphate  (cytosol)
   Genes: AAV42317_1

16. Cytidylate kinase (CMP), EC 2.7.4.25
   ATP + CMP <-> ADP + CDP  (cytosol)
   Genes: AAV42818_1

17. Ribonucleoside-diphosphate reductase (CDP), EC 1.17.4.1
   CDP + Reduced thioredoxin -> DCDP + H2O + Oxidized thioredoxin  (cytosol)
   Genes: AAV42313_1

18. Cytidylate kinase (dCMP), EC 2.7.4.25
   ATP + DCMP <-> ADP + DCDP  (cytosol)
   Genes: AAV42818_1

19. Nucleoside-diphosphate kinase (ATP:dCDP), EC 2.7.4.6
   ATP + DCDP <-> ADP + DCTP  (cytosol)

20. Deoxyadenylate kinase, EC 2.7.4.3
   ATP + DAMP <-> ADP + DADP  (cytosol)
   Genes: AAV42204_1 or AAV42824_1

21. GTP amine hydrolysis (spontaneous)
   GTP + H+ + H2O -> Ammonium + XTP  (cytosol)
   Genes: none (spontaneous)

22. Nucleoside triphosphate pyrophosphorylase (xtp), EC 3.6.1.66
   H2O + XTP -> H+ + Diphosphate + Xanthosine 5'-phosphate  (cytosol)
   Genes: AAV42317_1

23. 5'-nucleotidase (XMP), EC 3.1.3.5
   H2O + Xanthosine 5'-phosphate -> Phosphate + Xanthosine  (cytosol)
   Genes: AAV42325_1

24. Xanthosine hydrolase, EC 3.2.2.1
   H2O + Xanthosine -> D-Ribose + Xanthine  (cytosol)
   Genes: AAV42470_1

25. Xanthine phosphoribosyltransferase, EC 2.4.2.8
   5-Phospho-alpha-D-ribose 1-diphosphate + Xanthine -> Diphosphate + Xanthosine 5'-phosphate  (cytosol)
   Genes: AAV42135_1

26. Guanine deaminase, EC 3.5.4.3
   Guanine + H+ + H2O -> Ammonium + Xanthine  (cytosol)
   Genes: AAV43170_1

27. Guanine phosphoribosyltransferase, EC 2.4.2.8
   Guanine + 5-Phospho-alpha-D-ribose 1-diphosphate -> GMP + Diphosphate  (cytosol)
   Genes: AAV42492_1 or AAV43075_1

28. Guanylate kinase (GMP:ATP), EC 2.7.4.8
   ATP + GMP <-> ADP + GDP  (cytosol)
   Genes: AAV43152_1 or AAV43556_1

29. Nucleoside-diphosphate kinase (ATP:GDP), EC 2.7.4.6
   ATP + GDP <-> ADP + GTP  (cytosol)

30. Nucleoside-diphosphate kinase (ATP:UDP), EC 2.7.4.6
   ATP + UDP <-> ADP + UTP  (cytosol)

31. Ribonucleoside triphosphate reductase  UTP, EC 1.17.4.2
   Reduced thioredoxin + UTP -> DUTP + H2O + Oxidized thioredoxin  (cytosol)
   Genes: AAV42061_1 or AAV43398_1

32. DUTP diphosphatase, EC 3.6.1.23
   DUTP + H2O -> DUMP + H+ + Diphosphate  (cytosol)
   Genes: AAV42237_1

33. 5'-nucleotidase (dUMP), EC 3.1.3.89
   DUMP + H2O -> Deoxyuridine + Phosphate  (cytosol)
   Genes: AAV41954_1 or AAV42229_1 or AAV42325_1

34. Deoxyuridine kinase (ATP:Deoxyuridine), EC 2.7.1.21
   ATP + Deoxyuridine -> ADP + DUMP + H+  (cytosol)
   Genes: AAV42633_1

35. Thymidylate synthase, EC 2.1.1.45
   DUMP + 5,10-Methylenetetrahydrofolate -> 7,8-Dihydrofolate + DTMP  (cytosol)
   Genes: AAV42758_1

36. DTMP kinase, EC 2.7.4.9
   ATP + DTMP <-> ADP + DTDP  (cytosol)
   Genes: AAV42272_1

37. Nucleoside-diphosphate kinase (ATP:dTDP), EC 2.7.4.6
   ATP + DTDP <-> ADP + DTTP  (cytosol)

38. 5'-nucleotidase (dTMP), EC 3.1.3.89
   DTMP + H2O -> Phosphate + Thymidine  (cytosol)
   Genes: AAV41954_1 or AAV42229_1 or AAV42325_1

39. Thymidine kinase (ATP:thymidine), EC 2.7.1.21
   ATP + Thymidine -> ADP + DTMP + H+  (cytosol)
   Genes: AAV42633_1

40. Uridylate kinase (dUMP), EC 2.7.4.9
   ATP + DUMP <-> ADP + DUDP  (cytosol)
   Genes: AAV42272_1 or AAV42818_1 or AAV43099_1

41. Nicotinate-nucleotide adenylyltransferase, EC 2.7.7.18
   ATP + H+ + Nicotinate D-ribonucleotide <-> Deamino-NAD+ + Diphosphate  (cytosol)
   Genes: AAV43349_1

42. 5'-nucleotidase (dCMP), EC 3.1.3.89
   DCMP + H2O -> Deoxycytidine + Phosphate  (cytosol)
   Genes: AAV42325_1

43. 5'-nucleotidase (CMP), EC 3.1.3.91
   CMP + H2O -> Cytidine + Phosphate  (cytosol)
   Genes: AAV42325_1

44. ATP:cytidine 5'-phosphotransferase, EC 2.7.1.48
   ATP + Cytidine -> ADP + CMP + H+  (cytosol)
   Genes: AAV42458_1

45. Cytidine kinase (GTP), EC 2.7.1.48
   Cytidine + GTP -> CMP + GDP + H+  (cytosol)
   Genes: AAV42458_1

46. 5'-nucleotidase (dAMP), EC 3.1.3.89
   DAMP + H2O -> Deoxyadenosine + Phosphate  (cytosol)
   Genes: AAV42325_1

47. 5'-nucleotidase (AMP), EC 3.1.3.5
   AMP + H2O -> Adenosine + Phosphate  (cytosol)
   Genes: AAV42325_1

48. Adenosine deaminase, EC 3.5.4.4
   Adenosine + H+ + H2O -> Inosine + Ammonium  (cytosol)
   Genes: AAV43354_1

49. Inosine hydrolase, EC 3.2.2.8
   H2O + Inosine -> Hypoxanthine + D-Ribose  (cytosol)
   Genes: AAV42470_1

50. Hypoxanthine phosphoribosyltransferase (Hypoxanthine), EC 2.4.2.8
   Hypoxanthine + 5-Phospho-alpha-D-ribose 1-diphosphate -> IMP + Diphosphate  (cytosol)
   Genes: AAV42492_1

51. Adenosine kinase, EC 2.7.1.74
   Adenosine + ATP -> ADP + AMP + H+  (cytosol)
   Genes: AAV43744_1

52. Nucleoside-triphosphatase (GTP), EC 3.6.5.6
   GTP + H2O -> GDP + H+ + Phosphate  (cytosol)
   Genes: AAV43145_1

53. Nucleoside-triphosphatase (CTP), EC 3.6.1.5
   CTP + H2O -> CDP + H+ + Phosphate  (cytosol)
   Genes: AAV43145_1

54. Nucleoside triphosphate pyrophosphorylase (gtp), EC 3.6.1.8
   GTP + H2O -> GMP + H+ + Diphosphate  (cytosol)
   Genes: AAV43029_1

55. Ribonucleoside-diphosphate reductase (ADP), EC 1.17.4.1
   ADP + Reduced thioredoxin -> DADP + H2O + Oxidized thioredoxin  (cytosol)
   Genes: AAV42313_1

56. Ribonucleoside-diphosphate reductase (GDP), EC 1.17.4.1
   GDP + Reduced thioredoxin -> DGDP + H2O + Oxidized thioredoxin  (cytosol)
   Genes: AAV42313_1

57. Deoxyguanylate kinase (dGMP:ATP), EC 2.7.4.8
   ATP + DGMP <-> ADP + DGDP  (cytosol)
   Genes: AAV43152_1 or AAV43556_1

58. Nucleoside-diphosphate kinase (ATP:dGDP), EC 2.7.4.6
   ATP + DGDP <-> ADP + DGTP  (cytosol)

59. Nucleoside triphosphate pyrophosphorylase (dgtp), EC 3.6.1.19
   DGTP + H2O -> DGMP + H+ + Diphosphate  (cytosol)
   Genes: AAV43029_1

60. 5'-nucleotidase (dGMP), EC 3.1.3.89
   DGMP + H2O -> Deoxyguanosine + Phosphate  (cytosol)
   Genes: AAV42325_1

61. Ribonucleoside-diphosphate reductase (UDP), EC 1.17.4.1
   Reduced thioredoxin + UDP -> DUDP + H2O + Oxidized thioredoxin  (cytosol)
   Genes: AAV42313_1

62. Ribonucleoside triphosphate reductase  ATP, EC 1.17.4.2
   ATP + Reduced thioredoxin -> DATP + H2O + Oxidized thioredoxin  (cytosol)
   Genes: AAV42061_1 or AAV43398_1

63. Ribonucleoside triphosphate reductase  GTP, EC 1.17.4.2
   GTP + Reduced thioredoxin -> DGTP + H2O + Oxidized thioredoxin  (cytosol)
   Genes: AAV42061_1 or AAV43398_1

64. Ribonucleoside triphosphate reductase  CTP, EC 1.17.4.2
   CTP + Reduced thioredoxin -> DCTP + H2O + Oxidized thioredoxin  (cytosol)
   Genes: AAV42061_1 or AAV43398_1

65. Uracil phosphoribosyltransferase, EC 2.4.2.9
   5-Phospho-alpha-D-ribose 1-diphosphate + Uracil -> Diphosphate + UMP  (cytosol)
   Genes: AAV42444_1 or AAV42637_1 or AAV43208_1

66. 5'-nucleotidase (UMP), EC 3.1.3.5
   H2O + UMP -> Phosphate + Uridine  (cytosol)
   Genes: AAV41954_1 or AAV42229_1 or AAV42325_1

67. Uridine kinase  ATPUridine, EC 2.7.1.48
   ATP + Uridine -> ADP + H+ + UMP  (cytosol)
   Genes: AAV42458_1

68. UMP kinase, EC 2.7.4.4
   ATP + UMP <-> ADP + UDP  (cytosol)
   Genes: AAV42818_1 or AAV43099_1

69. Uridine kinase (GTP:Uridine), EC 2.7.1.48
   GTP + Uridine -> GDP + H+ + UMP  (cytosol)
   Genes: AAV42458_1